Cardiolipin Biosynthesis CL(8:0/8:0/a-15:0/i-16:0) (SMP0346240)

Organism: Mus musculus
Category: Metabolite Pathway / Metabolic

Summary:
Cardiolipin (CL) is an important component of the inner mitochondrial membrane where it constitutes about 20% of the total lipid composition. It is essential for the optimal function of numerous enzymes that are involved in mitochondrial energy metabolism (Wikipedia). Cardiolipin biosynthesis occurs mainly in the mitochondria, but there also exists an alternative synthesis route for CDP-diacylglycerol that takes place in the endoplasmic reticulum. This second route may supplement this pathway. All membrane-localized enzymes are coloured dark green in the image. First, dihydroxyacetone phosphate (or glycerone phosphate) from glycolysis is used by the cytosolic enzyme glycerol-3-phosphate dehydrogenase [NAD(+)] to synthesize sn-glycerol 3-phosphate. Second, the mitochondrial outer membrane enzyme glycerol-3-phosphate acyltransferase esterifies an acyl-group to the sn-1 position of sn-glycerol 3-phosphate to form 1-acyl-sn-glycerol 3-phosphate (lysophosphatidic acid or LPA). Third, the enzyme 1-acyl-sn-glycerol-3-phosphate acyltransferase converts LPA into phosphatidic acid (PA or 1,2-diacyl-sn-glycerol 3-phosphate) by esterifying an acyl-group to the sn-2 position of the glycerol backbone. PA is then transferred to the inner mitochondrial membrane to continue cardiolipin synthesis. Fourth, magnesium-dependent phosphatidate cytidylyltransferase catalyzes the conversion of PA into CDP-diacylglycerol. Fifth, CDP-diacylglycerol--glycerol-3-phosphate 3-phosphatidyltransferase synthesizes phosphatidylglycerophosphate (PGP). Sixth, phosphatidylglycerophosphatase and protein-tyrosine phosphatase dephosphorylates PGP to form phosphatidylglycerol (PG). Last, cardiolipin synthase catalyzes the synthesis of cardiolipin by transferring a phosphatidyl group from a second CDP-diacylglycerol to PG. It requires a divalent metal cation cofactor.

Reactions among these elements:
1. Dihydroxyacetone phosphate + NADH => Glycerol 3-phosphate + NAD; catalysed by Glycerol-3-phosphate dehydrogenase [NAD(+)], cytoplasmic (Gpd1)
2. Octanoyl-CoA + Glycerol 3-phosphate => Coenzyme A + LysoPA(8:0/0:0); catalysed by Glycerol-3-phosphate acyltransferase (Gpam)
3. LysoPA(8:0/0:0) + Octanoyl-CoA => Coenzyme A + PA(8:0/8:0); catalysed by 1-Acyl-sn-glycerol-3-phosphate acyltransferase epsilon

Proteins:
Glycerol-3-phosphate dehydrogenase [NAD(+)], cytoplasmic (Gpd1, P13707); Glycerol-3-phosphate dehydrogenase [NAD(+)], cytoplasmic (Gpd1, Q5DTS5); 1-Acyl-sn-glycerol-3-phosphate acyltransferase epsilon (Agpat5, Q9D1E8); 1-acyl-sn-glycerol-3-phosphate acyltransferase epsilon (Agpat5, Q8CGN6); Phosphatidate cytidylyltransferase 2 (Cds2, Q99L43); Phosphatidate cytidylyltransferase 2 (Cds2, Q6NSU1); CDP-diacylglycerol--glycerol-3-phosphate 3-phosphatidyltransferase, mitochondrial (Pgs1, Q8BHF7); CDP-diacylglycerol--glycerol-3-phosphate 3-phosphatidyltransferase, mitochondrial (Pgs1, Q8R4R7); Phosphatidylglycerophosphatase and protein-tyrosine phosphatase 1 (Ptpmt1, Q66GT5); Phosphatidylglycerophosphatase and protein-tyrosine phosphatase 1 (Ptpmt1, Q9D622); Glycerol-3-phosphate acyltransferase; Cardiolipin synthase

Genes in the diagram:
Gpam, Crls1

Metabolites:
CDP-DG(a-15:0/i-16:0); Coenzyme A; Cytidine monophosphate; Cytidine triphosphate; Dihydroxyacetone phosphate; Glycerol 3-phosphate; Hydrogen Ion; LysoPA(8:0/0:0); NAD; NADH; Octanoyl-CoA; PA(8:0/8:0); PG(16:0/16:0); Phosphate; Pyrophosphate; Water

References:
PMID 3027100, PMID 3755721, PMID 3015943, PMID 1721057, PMID 16682971, PMID 16141072